AGORA2 Enterococcus faecalis B4259, a genome-scale metabolic model of Enterococcus faecalis B4259: subsystems with one or two reactions

Benzoate degradation
1. 4-oxalocrotonate tautomerase, EC 5.3.2.6
   2-Hydroxymuconate <=> 4-Oxalocrotonate  (cytosol)
   Genes: SQC_RS16655
2. 4-carboxymuconolactone decarboxylase, EC 4.1.1.44
   2-Carboxy-2,5-dihydro-5-oxofuran-2-acetate + H+ => 5-Oxo-4,5-dihydrofuran-2-acetate + CO2  (cytosol)
   Genes: SQC_RS17310

Vitamin B6 metabolism
1. 4-Hydroxy-L-threonine synthase, EC 4.2.3.1
   H2O + O-Phospho-4-hydroxy-L-threonine => 4-Hydroxy-L-threonine + phosphate  (cytosol)
   Genes: SQC_RS14770
2. Pyridoxal Kinase, EC 2.7.1.35
   ATP + Pyridoxal => ADP + H+ + Pyridoxal 5-phosphate  (cytosol)

Aminobenzoate degradation
1. 4-Nitrophenyl phosphate phosphohydrolase, EC 3.1.3.1, 3.1.3.2, 3.1.3.41
   4-nitrophenyl phosphate(2-) + H2O => H+ + phosphate + 4-Hydroxynitrobenzene, p-Nitrophenol  (cytosol)
   Genes: SQC_RS17660

Ascorbate and aldarate metabolism
1. L-ascorbate 6-phosphate lactonase, EC 3.1.1.-
   L-ascorbate-6-phosphate + H2O => 3-keto-L-gulonate-6-phosphate + H+  (cytosol)
   Genes: SQC_RS08815

Beta-alanine metabolism
1. Aspartate 1-Decarboxylase, EC 4.1.1.11, 4.1.1.15
   L-aspartate + H+ => beta-alanine + CO2  (cytosol)
   Genes: 1157403.3.1886.peg

Biotin metabolism
1. biotin-carboxyl-carrier-protein:carbon-dioxide ligase (ADP-forming)
   Holocarboxylase (biotin covalent bound to Lys residue of apoC) + ATP + Bicarbonate => ADP + Carboxybiotin-carboxyl-carrier protein + H+ + phosphate  (cytosol)
   Genes: unknown gene and SQC_RS18895 and SQC_RS16740 and SQC_RS16750

Nucleotide sugar metabolism
1. Glucose-1-Phosphate Thymidylyltransferase, EC 2.7.7.24
   dTTP + D-Glucose 1-phosphate + H+ => dTDP-glucose(2-) + Diphosphate  (cytosol)
   Genes: SQC_RS13940
2. DTDPglucose 4, 6-Dehydratase, EC 4.2.1.46
   dTDP-glucose(2-) => dTDP-4-dehydro-6-deoxy-alpha-D-glucose(2-) + H2O  (cytosol)
   Genes: SQC_RS13845 or SQC_RS13930

Heparan sulfate degradation
1. B-galactosidase (Lactulose)
   H2O + Lactulose => D-Fructose + D-Galactose  (cytosol)
   Genes: 1157403.3.1879_15.peg or 1157403.3.2598_12.peg or 1157403.3.888_15.peg

tRNA Charging
1. glutamyl-tRNA reductase, EC 1.2.1.70
   L-Glutamyl-tRNA(Glu) + H+ + NADPH => L-Glutamate 1-semialdehyde + NADP+ + tRNA (Glu)  (cytosol)
2. Glutamyl-tRNA synthetase, EC 6.1.1.17
   ATP + L-glutamate + tRNA (Glu) => AMP + L-Glutamyl-tRNA(Glu) + Diphosphate  (cytosol)
   Genes: SQC_RS04445

Tetrahydrobiopterin metabolism
1. GTP Cyclohydrolase I, EC 3.5.4.16
   GTP + H2O => 7,8-dihydroneopterin 3-triphosphate(4-) + Formate + H+  (cytosol)
   Genes: 1157403.3.3190_1.peg

Miscellaneous
1. Carboxylic Acid Dissociation, EC 4.2.1.1
   CO2 + H2O <=> H+ + Bicarbonate  (cytosol)

Selenoamino acid metabolism
1. Cystathionine Gamma-Lyase, EC 4.4.1.1
   H2O + selenomethionine <=> 2-Oxobutanoate + Methaneselenol + Ammonium  (cytosol)
   Genes: 1157403.3.287.peg
2. Selenophosphate Synthase, EC 2.7.9.3
   ATP + H2O + Selenide => AMP + phosphate + Selenophosphate  (cytosol)
   Genes: SQC_RS15295

Biosynthesis of siderophore group nonribosomal peptides
1. isochorismatase, EC 3.3.2.1
   H2O + Isochorismate => 2,3-Dihydro-2,3-dihydroxybenzoate + Pyruvate  (cytosol)
   Genes: SQC_RS18220

Unassigned
1. Oxaloacetate Decarboxylase, EC 1.1.1.38, 1.1.1.40, 4.1.1.-, 4.1.1.3
   H+ + Oxaloacetate => CO2 + Pyruvate  (cytosol)
   Genes: SQC_RS04165 or SQC_RS04205 or SQC_RS04200 or SQC_RS04160
2. ATP:(R)-Glycerate 3-Phosphotransferase Ec:2.7.1.31
   ATP + D-glycerate => 3-Phospho-D-glycerate + ADP + H+  (cytosol)
   Genes: SQC_RS15655

Oxidative phosphorylation
1. Inorganic Diphosphatase, EC 3.6.1.1
   H2O + Diphosphate => H+ + 2 phosphate  (cytosol)
   Genes: SQC_RS11165

Lipoate metabolism
1. RE1944, EC 2.3.1.65
   ATP + Lipoate <=> lipoyl-AMP(1-) + Diphosphate  (cytosol)
   Genes: SQC_RS06470 or SQC_RS16090

Lipopolysaccharide biosynthesis
1. dTDP-4-dehydrorhamnose reductase, reversible, EC 1.1.1.133
   dTDP-4-dehydro-6-deoxy-L-mannose(2-) + H+ + NADPH <=> dTDP-L-rhamnose + NADP+  (cytosol)
   Genes: SQC_RS13925

Others
1. Peptide-methionine thioredoxin-disulfide S-oxidoreductase
   H2O + Peptide-L-methionine + Oxidized thioredoxin <=> Peptide-L-methionine (R)-S-oxide + Reduced thioredoxin  (cytosol)
   Genes: SQC_RS18550

Sulfur metabolism
1. Thioredoxin reductase (EC 1.8.1.9)
   H+ + NADPH + Oxidized thioredoxin <=> NADP+ + Reduced thioredoxin  (cytosol)
   Genes: SQC_RS16880 or SQC_RS09860